AGORA2 Bacteroides ovatus SD CMC 3f: Pyrimidine catabolism
Organism: Bacteroides ovatus SD CMC 3f
9 reactions and 7 genes.

- dCMP + Water + proton → dUMP + Ammonium in the cytosol. dCMP deaminase irreversible, encoded by 702443.3.peg.912.
- dUMP + Water → Deoxyuridine + hydrogenphosphate in the cytosol. 5-Nucleotidase (dUMP) (EC 3.1.3.5, 3.1.3.89), encoded by 702443.3.peg.3633 or (702443.3.peg.4856 and 702443.3.peg.4857) or 702443.3.peg.961.
- dUTP + Water → dUMP + proton + Diphosphate in the cytosol. DUTP Diphosphatase (EC 3.6.1.-, 3.6.1.23, 3.6.1.9), encoded by 702443.3.peg.1991.
- Water + UMP → hydrogenphosphate + Uridine in the cytosol. 5-Nucleotidase (UMP) (EC 3.1.3.5), encoded by (702443.3.peg.4856 and 702443.3.peg.4857) or 702443.3.peg.961.
- dCMP + Water → Deoxycytidine + hydrogenphosphate in the cytosol. 5-Nucleotidase (dCMP) (EC 3.1.3.5, 3.1.3.89), encoded by (702443.3.peg.4856 and 702443.3.peg.4857) or 702443.3.peg.961.
- Deoxycytidine + Water + proton → Deoxyuridine + Ammonium in the cytosol. Deoxycytidine Deaminase (EC 3.5.4.5), encoded by 702443.3.peg.4043.
- CMP + Water → Cytidine + hydrogenphosphate in the cytosol. 5-Nucleotidase (CMP) (EC 3.1.3.5, 3.1.3.91), encoded by (702443.3.peg.4856 and 702443.3.peg.4857) or 702443.3.peg.961.
- Cytidine + Water + proton → Ammonium + Uridine in the cytosol. Cytidine Deaminase (EC 3.5.4.5), encoded by 702443.3.peg.4043.
- dTMP + Water → hydrogenphosphate + Thymidine in the cytosol. 5-Nucleotidase (dTMP) (EC 3.1.3.35, 3.1.3.5, 3.1.3.89), encoded by (702443.3.peg.4856 and 702443.3.peg.4857) or 702443.3.peg.961.

Genes: 702443.3.peg.4043, 702443.3.peg.912, 702443.3.peg.1991, 702443.3.peg.3633, 702443.3.peg.4856, 702443.3.peg.4857, 702443.3.peg.961